Cardiolipin Biosynthesis CL(12:0/14:0/14:1(11Z)/22:0) (SMP0005340, PW006138)

Organism: Saccharomyces cerevisiae
Category: Metabolite Pathway / Metabolic

Summary
The biosynthesis of cardiolipin (CL) begins in the endoplasmic reticulum. Glycerone phosphate interacts with an NADPH resulting in the release of NADP and glycerol 3-phosphate. Glycerol 3-phosphate reacts with glycerol-3-phosphate O-acyltransferase resulting in the release of 1-acyl-sn-glycerol 3-phosphate (lysophosphatidic acid or LysoPA). The resulting compound reacts with an acyl-CoA via lysophosphatidate acyltransferase, resulting in the release of a phosphatidic acid (PA or 1,2-diacyl-sn-glycerol 3-phosphate). Phosphatidic acid is transported to the mitochondrial outer membrane. Once in, it gets transported into the mitochondrial inner membrane. The phosphatidic acid reacts with cytidine triphosphate through a phosphatidate cytidyltransferase resulting in the release of a CDP-diacylglycerol (CDP-DG). The resulting compound reacts with a glycerol 3-phosphate through a CDP-diacylglycerol-glycerol-3-phosphate 3-phosphatidyltransferase resulting in the release of cytidine monophosphate and phosphatidylglycerophosphate (PGP). PGP reacts with phosphatidylglycerophosphatase GEP4 resulting in the release of phosphatidylglycerol (PG). PG reacts with a CDP-DG through a cardiolipin synthase resulting in the release of CL and cytidine monophosphate. Cardiolipin remodelling begins with the removal of an acyl chain to form 1-monolysocardiolipin (1-MLCL) via the lipase Cld1p. This is followed by the enzyme Taz1p transferring an acyl chain from a phospholipid (e.g. phosphatidylcholine) to reform cardiolipin.

Proteins
Glycerol-3-phosphate O-acyltransferase 2 (GPT2, P36148); Glycerol-3-phosphate O-acyltransferase 1 (SCT1, P32784); acyl-CoA:lyso-phospholipid acyltransferase (ALE1, Q08548); Probable 1-acyl-sn-glycerol-3-phosphate acyltransferase (SLC1, P33333); Lipase 4 (TGL4, P36165); Lysophosphatidic acid:oleoyl-CoA acyltransferase 1 (LOA1, Q06508); Lipase 5 (TGL5, Q12043); CDP-diacylglycerol--glycerol-3-phosphate 3-phosphatidyltransferase (PGS1, P25578); Phosphatidate cytidylyltransferase, mitochondrial (TAM41, P53230); Phosphatidylglycerophosphatase GEP4, mitochondrial (GEP4, P38812); Protein UPS1, mitochondrial (UPS1, Q05776); Mitochondrial distribution and morphology protein 34 (MDM34, P53083); Phosphatidate cytidylyltransferase (CDS1, P38221); Mitochondrial distribution and morphology protein 35 (MDM35, O60200); Maintenance of mitochondrial morphology protein 1 (MMM1, P41800); Mitochondrial distribution and morphology protein 10 (MDM10, P18409); Mitochondrial distribution and morphology protein 12 (MDM12, Q92328); Cardiolipin synthase (CMP-forming) (CRD1, Q07560); lipase Cldp1 (CENPK1137D_3078, N1P9W4); transacylase Taz1p (CENPK1137D_1833, N1NWI7)

Metabolites
(2E)-Hexadecenoyl-CoA; 1-MLCL(0:0/16:0/16:0/16:0); 1-palmitoylglycerol 3-phosphate; 2-MLCL(16:0/16:0/16:0/0:0); CDP-DG(12:0/14:0); CDP-DG(14:1(11Z)/22:0); CL(12:0/14:0/14:1(11Z)/22:0); Coenzyme A; Cytidine monophosphate; Cytidine triphosphate; Glycerol 3-phosphate; Glycerone phosphate; Hydrogen Ion; NADP; NADPH; PA(12:0/14:0); PG(16:0/16:0); PGP(16:0/16:0); Palmityl-CoA; Phosphate; Pyrophosphate; Water

Reactions
1. Hydrogen Ion + Glycerone phosphate + NADPH => NADP + Glycerol 3-phosphate
2. (2E)-Hexadecenoyl-CoA + Glycerol 3-phosphate => Coenzyme A + 1-palmitoylglycerol 3-phosphate; enzyme: Glycerol-3-phosphate O-acyltransferase (GPT2, SCT1)
3. Palmityl-CoA + 1-palmitoylglycerol 3-phosphate => Coenzyme A + PA(12:0/14:0); enzyme: oleoyl-CoA: lysophosphatidate acyltransferase (LOA1, ALE1, TGL4, SLC1, TGL5)
4. Transport: PA(12:0/14:0) [Mitochondrial Outer Membrane] => PA(12:0/14:0) [Inner Membrane]; transporter: Ups1/Mdm35p heterodimer (UPS1, MDM35)
5. Transport: PA(12:0/14:0) [Endoplasmic Reticulum] => PA(12:0/14:0) [Mitochondrial Outer Membrane]; transporter: ERMES COMPLEX (MMM1, MDM12, MDM10, MDM34)
6. Cytidine triphosphate + Hydrogen Ion + PA(12:0/14:0) => CDP-DG(12:0/14:0) + Pyrophosphate; enzyme: Phosphatidate cytidylyltransferase (CDS1, TAM41); EC 2.7.7.41
7. CDP-DG(12:0/14:0) + Glycerol 3-phosphate => Cytidine monophosphate + PGP(16:0/16:0) + Hydrogen Ion; enzyme: CDP-diacylglycerol--glycerol-3-phosphate 3-phosphatidyltransferase (PGS1); EC 2.7.8.5
8. Water + PGP(16:0/16:0) => PG(16:0/16:0) + Phosphate; enzyme: Phosphatidylglycerophosphatase GEP4, mitochondrial (GEP4); EC 3.1.3.27
9. PG(16:0/16:0) + CDP-DG(14:1(11Z)/22:0) => Cytidine monophosphate + Hydrogen Ion + CL(12:0/14:0/14:1(11Z)/22:0); enzyme: Cardiolipin synthase (CMP-forming) (CRD1); EC 2.7.8.41
10. CL(12:0/14:0/14:1(11Z)/22:0) => CL(12:0/14:0/14:1(11Z)/22:0) (the change is not specified)
11. CL(12:0/14:0/14:1(11Z)/22:0) => 1-MLCL(0:0/16:0/16:0/16:0); enzyme: lipase Cldp1 (CENPK1137D_3078)
12. 1-MLCL(0:0/16:0/16:0/16:0) => 2-MLCL(16:0/16:0/16:0/0:0)
13. 2-MLCL(16:0/16:0/16:0/0:0) => 2-MLCL(16:0/16:0/16:0/0:0) (the change is not specified)
14. 2-MLCL(16:0/16:0/16:0/0:0) => CL(12:0/14:0/14:1(11Z)/22:0); enzyme: transacylase Taz1p (CENPK1137D_1833)

References
PMID 8196651, PMID 7961476, PMID 15210723, PMID 7476212, PMID 8789261, PMID 9169874, PMID 11544256, PMID 8196765, PMID 24374639, PMID 7608137, PMID 1332308, PMID 8972579, PMID 8203164